One subsystem of blankName (saracardoso/Metabolic_Models), a genome-scale metabolic model of Homo sapiens: 6 reactions and 3 genes.

1. MAR08744
   H2O + thiamin-PP => H+ + Pi + thiamin-P  (mitochondria)
   Genes: NTPCR

2. MAR04204, EC 2.7.6.2
   ATP + thiamin => AMP + H+ + thiamin-PP  (cytosol)
   Genes: TPK1

3. MAR04206, EC 2.7.6.2
   ATP + thiamin-PP => ADP + thiamin-PPP  (cytosol)
   Genes: TPK1

4. MAR04207, EC 3.6.1.28
   H2O + thiamin-PPP => H+ + Pi + thiamin-PP  (cytosol)
   Genes: THTPA

5. MAR04208, EC 3.6.1.15
   H2O + thiamin-PP => H+ + Pi + thiamin-P  (cytosol)
   Genes: NTPCR

6. MAR08748
   H2O + thiamin-P => Pi + thiamin  (cytosol) Closed in the default model.

Genes: TPK1, THTPA, NTPCR

Subsystem: Thiamine metabolism